Phenylalanine, tyrosine and tryptophan biosynthesis,MetaCyc:L-phenylalanine biosynthesis II,MetaCyc:L-tyrosine biosynthesis II in Arabidopsis thaliana
Subsystem of ArabidopsisCoreModel (emilpaulitz/PCM), a genome-scale metabolic model of Arabidopsis thaliana. It holds 3 reactions and 2 genes.

reaction | equation | compartment | EC | gene rule | PMID
R01715: Chorismate pyruvatemutase | Chorismate ⇌ Prephenate | chloroplast | 5.4.99.5 | CM1 [At3g29200] | -
R07276: L-arogenate:2-oxoglutarate aminotransferase | 2-Oxoglutarate + Arogenate ⇌ L-Glutamate + Prephenate | chloroplast | 2.6.1.79 | AAT [At2g22250] | -
R01731: L-arogenate:2-oxoglutarate aminotransferase | Oxaloacetate + Arogenate ⇌ L-Aspartate + Prephenate | chloroplast | 2.6.1.57, 2.6.1.78 | AAT [At2g22250] | -

Genes: CM1, AAT